Core_model_1_0_0_alpha (Toepfer-Lab/C3-C4_spectrum): L-proline biosynthesis III (from L-ornithine)
Organism: an organism or community that the file does not name
5 reactions.

1. ORNITHINE-GLU-AMINOTRANSFORASE-RXN:Ornithine--oxo-acid aminotransferase, EC 2.6.1.13
   2-KETOGLUTARATE + L-ORNITHINE <-> L GLUTAMATE GAMMA SEMIALDEHYDE + L-Glutamate  (mitochondrion)

2. SPONTPRO-RXN:NIL
   L GLUTAMATE GAMMA SEMIALDEHYDE <-> H+ + L-DELTA-PYRROLINE_5-CARBOXYLATE + H2O  (mitochondrion)

3. SPONTPRO-RXN:NIL
   L-GLUTAMATE-GAMMA-SEMIALDEHYDE_c <-> L-DELTA1-PYRROLINE-5-CARBOXYLATE_c + H2O  (cytoplasm)

4. PYRROLINECARBREDUCT-RXN:Pyrroline-5-carboxylate reductase, EC 1.5.1.2
   H+ + NADPH + L-DELTA1-PYRROLINE-5-CARBOXYLATE_c -> NADP + L-Proline  (cytoplasm)

5. PYRROLINECARBREDUCT-RXN:Pyrroline-5-carboxylate reductase, EC 1.5.1.2
   H+ + NADH + L-DELTA1-PYRROLINE-5-CARBOXYLATE_c -> NAD + L-Proline  (cytoplasm)